Riboflavin metabolism in Stutzerimonas stutzeri
Subsystem of KBase model GCF_000219605.1, a genome-scale metabolic model of Stutzerimonas stutzeri. It holds 9 reactions and 6 genes.
The model file names no subsystems; reactions are grouped by the subsystem or pathway that their identifiers have in BiGG, VMH, KEGG or MetaCyc, so a group may be only a fragment of its pathway.

reaction | equation | compartment | EC | gene rule | PMID
rxn05040_c0: D-ribulose 5-phosphate formate-lyase (L-3,4-dihydroxybutan-2-one 4-phosphate-forming) | D-Ribulose5-phosphate → Formate + H+ + 3-4-dihydroxy-2-butanone4-phosphate | cytosol | 4.1.99.12 | PSTAB_RS03670 and PSTAB_RS03700 | -
rxn03080_c0: 5-amino-6-(D-ribitylamino)uracil butanedionetransferase | 4--1-D-Ribitylamino-5-aminouracil + 3-4-dihydroxy-2-butanone4-phosphate ⇌ 2 H2O + Phosphate + H+ + 6-7-Dimethyl-8--1-D-ribityllumazine | cytosol | 2.5.1.78 | PSTAB_RS03675 | -
rxn00048_c0: 6,7-Dimethyl-8-(1-D-ribityl)lumazine:6,7-dimethyl-8-(1-D-ribityl)lumazine 2,3-butanediyltransferase | H+ + 2 6-7-Dimethyl-8--1-D-ribityllumazine → Riboflavin + 4--1-D-Ribitylamino-5-aminouracil | cytosol | 2.5.1.9 | PSTAB_RS03665 | -
rxn00392_c0: ATP:riboflavin 5'-phosphotransferase | ATP + Riboflavin ⇌ ADP + FMN + H+ | cytosol | 2.7.1.26 | PSTAB_RS04345 | -
rxn00122_c0: ATP:FMN adenylyltransferase | ATP + FMN → PPi + FAD | cytosol | 2.7.7.2 | PSTAB_RS04345 | -
rxn00300_c0: GTP 7,8-8,9-dihydrolase (diphosphate-forming) | 3 H2O + GTP → PPi + Formate + 3 H+ + 2,5-Diamino-6-(5'-phosphoribosylamino)-4-pyrimidineone | cytosol | 3.5.4.25 | PSTAB_RS03670 and PSTAB_RS03700 | -
rxn02475_c0: 2,5-Diamino-6-hydroxy-4-(5-phosphoribosylamino)-pyrimidine 2-aminohydrolase | H2O + H+ + 2,5-Diamino-6-(5'-phosphoribosylamino)-4-pyrimidineone → NH3 + 5-Amino-6--5-phosphoribosylaminouracil | cytosol | 3.5.4.26 | PSTAB_RS03660 | -
rxn02474_c0: 5-amino-6-(5-phosphoribitylamino)uracil:NADP+ 1'-oxidoreductase | NADP + 5-Amino-6--5-phosphoribitylaminouracil ⇌ NADPH + H+ + 5-Amino-6--5-phosphoribosylaminouracil | cytosol | 1.1.1.193 | PSTAB_RS03660 | -
rxn05039_c0: pyrimidine phosphatase | H2O + 5-Amino-6--5-phosphoribitylaminouracil → Phosphate + 4--1-D-Ribitylamino-5-aminouracil | cytosol | 3.1.3.-, 3.1.3.104 | - | -